One subsystem of AGORA2 Bacteroides vulgatus ERR2230095, a genome-scale metabolic model of Bacteroides vulgatus ERR2230095, version 2.01: 17 reactions and 35 genes.

1. N-Acetylglucosamine-6-Phosphate Deacetylase, EC 3.5.1.25
   N-acetyl-D-glucosamine 6-phosphate(2-) + H2O => Acetate + D-Glucosamine 6-phosphate  (cytosol)
   Genes: ERR2230095.contigs.RAST.CDS.734 or ERR2230095.contigs.RAST.CDS.2743

2. Glucosamine-6-Phosphate Deaminase, EC 3.5.99.6
   D-Glucosamine 6-phosphate + H2O => D-Fructose 6-phosphate + Ammonium  (cytosol)
   Genes: ERR2230095.contigs.RAST.CDS.2775 or ERR2230095.contigs.RAST.CDS.4805 or ERR2230095.contigs.RAST.CDS.2776

3. Glutamine-Fructose-6-Phosphate Transaminase, EC 2.6.1.16
   D-Fructose 6-phosphate + L-glutamine => D-Glucosamine 6-phosphate + L-glutamate  (cytosol)
   Genes: ERR2230095.contigs.RAST.CDS.3873

4. Hexosaminidase, EC 3.2.1.52
   N,N-diacetylchitobiose + H2O <=> 2 N-acetyl-D-glucosamine  (cytosol)
   Genes: ERR2230095.contigs.RAST.CDS.3738 or ERR2230095.contigs.RAST.CDS.2738 or ERR2230095.contigs.RAST.CDS.877 or ERR2230095.contigs.RAST.CDS.4400 or ERR2230095.contigs.RAST.CDS.2734 or ERR2230095.contigs.RAST.CDS.2740 or ERR2230095.contigs.RAST.CDS.2224 or ERR2230095.contigs.RAST.CDS.1208 or ERR2230095.contigs.RAST.CDS.427 or ERR2230095.contigs.RAST.CDS.2556 or ERR2230095.contigs.RAST.CDS.456 or ERR2230095.contigs.RAST.CDS.2501

5. N-Acetylglucosamine 2-Epimerase, EC 5.1.3.8
   N-acetyl-D-glucosamine <=> N-acetyl-D-mannosamine  (cytosol)
   Genes: ERR2230095.contigs.RAST.CDS.2778

6. N-acetylneuraminate synthase, EC 2.5.1.56, 4.1.3.19
   N-acetyl-D-mannosamine + H2O + Phosphoenolpyruvate => N-acetylneuraminate + phosphate  (cytosol)
   Genes: ERR2230095.contigs.RAST.CDS.1570

7. N-Acetylneuraminate lyase, EC 4.1.3.3
   N-acetylneuraminate => N-acetyl-D-mannosamine + Pyruvate  (cytosol)
   Genes: ERR2230095.contigs.RAST.CDS.2779

8. UDP-N-acetyl-D-glucosamine 2-epimerase (Hydrolysis), EC 3.2.1.183, 5.1.3.14, 5.1.3.7
   H2O + UDP-N-acetyl-alpha-D-glucosamine(2-) <=> N-acetyl-D-mannosamine + H+ + UDP  (cytosol)
   Genes: ERR2230095.contigs.RAST.CDS.1569 or ERR2230095.contigs.RAST.CDS.2895

9. CMP Sialic Acid Synthase, EC 2.7.7.43
   N-acetylneuraminate + CTP => CMP-N-acetyl-beta-neuraminate(2-) + Diphosphate  (cytosol)
   Genes: ERR2230095.contigs.RAST.CDS.1568

10. Hexokinase (D-Glucosamine:ATP), EC 2.7.1.1, 2.7.1.8
   ATP + D-Glucosamine => ADP + D-Glucosamine 6-phosphate + H+  (cytosol)

11. UDP-N-Acetylglucosamine Diphosphorylase, EC 2.7.7.23
   N-Acetyl-D-glucosamine 1-phosphate + H+ + UTP => Diphosphate + UDP-N-acetyl-alpha-D-glucosamine(2-)  (cytosol)

12. UDP-N-acetylglucosamine 2-epimerase, EC 5.1.3.14
   UDP-N-acetyl-alpha-D-glucosamine(2-) <=> UDP-N-acetyl-D-mannosamine  (cytosol)
   Genes: ERR2230095.contigs.RAST.CDS.2895 or ERR2230095.contigs.RAST.CDS.1569

13. beta-1,4-N-acetylmannosaminyltransferase, EC 2.4.1.187
   UDP-N-acetyl-D-mannosamine + Undecaprenyl diphospho N-acetyl-glucosamine <=> N-Acetyl-beta-D-mannosaminyl-1,4-N-acetyl-D- glucosaminyldiphosphoundecaprenol + H+ + UDP  (cytosol)
   Genes: ERR2230095.contigs.RAST.CDS.3885 or ERR2230095.contigs.RAST.CDS.2911 or ERR2230095.contigs.RAST.CDS.259

14. UDP-N-Acetylglucosamine 4-Epimerase, EC 5.1.3.7
   UDP-N-acetyl-alpha-D-glucosamine(2-) <=> UDP-N-acetyl-D-galactosamine(2-)  (cytosol)
   Genes: ERR2230095.contigs.RAST.CDS.1549 or ERR2230095.contigs.RAST.CDS.2364 or ERR2230095.contigs.RAST.CDS.104 or ERR2230095.contigs.RAST.CDS.260

15. UDP-N-acetylglucosamine acyltransferase, EC 2.3.1.129
   (R)-3-Hydroxytetradecanoyl-[acyl-carrier protein] + UDP-N-acetyl-alpha-D-glucosamine(2-) <=> acyl carrier protein + UDP-3-O-(3-hydroxytetradecanoyl)-N-acetylglucosamine  (cytosol)
   Genes: ERR2230095.contigs.RAST.CDS.2545 or ERR2230095.contigs.RAST.CDS.1312

16. UDP-N-acetylglucosamine 1-carboxyvinyltransferase (EC 2.5.1.7)
   Phosphoenolpyruvate + UDP-N-acetyl-alpha-D-glucosamine(2-) <=> phosphate + UDP-N-acetyl-3-O-(1-carboxyvinyl)-D-glucosamine  (cytosol)
   Genes: ERR2230095.contigs.RAST.CDS.4340

17. UDPgalactopyranose mutase, EC 5.4.99.9
   UDP-D-galactose(2-) => UDP-D-galacto-1,4-furanose  (cytosol)
   Genes: ERR2230095.contigs.RAST.CDS.4593

Genes: ERR2230095.contigs.RAST.CDS.2778, ERR2230095.contigs.RAST.CDS.1570, ERR2230095.contigs.RAST.CDS.2779, ERR2230095.contigs.RAST.CDS.734, ERR2230095.contigs.RAST.CDS.2743, ERR2230095.contigs.RAST.CDS.3738, ERR2230095.contigs.RAST.CDS.2738, ERR2230095.contigs.RAST.CDS.877, ERR2230095.contigs.RAST.CDS.4400, ERR2230095.contigs.RAST.CDS.2734, ERR2230095.contigs.RAST.CDS.2740, ERR2230095.contigs.RAST.CDS.2224, ERR2230095.contigs.RAST.CDS.1208, ERR2230095.contigs.RAST.CDS.427, ERR2230095.contigs.RAST.CDS.2556, ERR2230095.contigs.RAST.CDS.456, ERR2230095.contigs.RAST.CDS.2501, ERR2230095.contigs.RAST.CDS.1568, ERR2230095.contigs.RAST.CDS.2775, ERR2230095.contigs.RAST.CDS.4805, ERR2230095.contigs.RAST.CDS.2776, ERR2230095.contigs.RAST.CDS.3873, ERR2230095.contigs.RAST.CDS.3885, ERR2230095.contigs.RAST.CDS.2911, ERR2230095.contigs.RAST.CDS.259, ERR2230095.contigs.RAST.CDS.2895, ERR2230095.contigs.RAST.CDS.1569, ERR2230095.contigs.RAST.CDS.1549, ERR2230095.contigs.RAST.CDS.2364, ERR2230095.contigs.RAST.CDS.104, ERR2230095.contigs.RAST.CDS.260, ERR2230095.contigs.RAST.CDS.2545, ERR2230095.contigs.RAST.CDS.1312, ERR2230095.contigs.RAST.CDS.4340, ERR2230095.contigs.RAST.CDS.4593

Subsystem: Aminosugar metabolism